Acarbose and validamycin biosynthesis - Salmonella enterica subsp. enterica serovar Typhimurium U288
KEGG pathway setu00525
Organism: Salmonella enterica subsp. enterica serovar Typhimurium U288 (Prokaryotes > Bacteria > Enterobacteria > Salmonella)
Genes are placed on KEGG's reference pathway by orthology. The organism may not use every step.
Only part of this genome's gene assignments is listed here.
Class: Metabolism > Biosynthesis of other secondary metabolites

[Reactions]
D-Glucose 1-phosphate => dTDP-glucose. dTTP + D-Glucose 1-phosphate <=> Diphosphate + dTDP-glucose (R02328, EC 2.7.7.24). Catalysed by glucose-1-phosphate thymidylyltransferase: STU288_06860.
dTDP-glucose => dTDP-4-oxo-6-deoxy-D-glucose. dTDP-glucose <=> dTDP-4-oxo-6-deoxy-D-glucose + H2O (R06513, EC 4.2.1.46). Catalysed by dTDP-glucose 4,6-dehydratase: STU288_06870, STU288_19795.
